Sulfoquinovose metabolism - Escherichia sp. F1
KEGG pathway esf00566
Organism: Escherichia sp. F1 (Prokaryotes > Bacteria > Enterobacteria > Escherichia)
Projected from a reference pathway through KEGG orthologs, so not all of it need apply to this organism.
Only part of this genome's gene assignments is listed here.

Sulfoquinovose degradation, sulfoglycolytic Embden-Meyerhof pathway, beta-sulfoquinovose => (S)-DHPS (module M01049, partly present)
(1) 6-Sulfo-beta-D-quinovose => 6-Deoxy-6-sulfo-D-fructose. Reaction R10765.
(2) 6-Deoxy-6-sulfo-D-fructose => 6-Deoxy-6-sulfo-D-fructose 1-phosphate. ATP + 6-Deoxy-6-sulfo-D-fructose <=> ADP + 6-Deoxy-6-sulfo-D-fructose 1-phosphate (R10970, EC 2.7.1.184). Catalysed by sulfofructose kinase: ACK8NJ_22910.
(3) 6-Deoxy-6-sulfo-D-fructose 1-phosphate => (2S)-3-Sulfolactaldehyde. Reaction R10760.
(4) (2S)-3-Sulfolactaldehyde => (2S)-2,3-Dihydroxypropane-1-sulfonate. (2S)-2,3-Dihydroxypropane-1-sulfonate + NAD+ <=> (2S)-3-Sulfolactaldehyde + NADH + H+ (R10719, EC 1.1.1.373). Catalysed by 4-hydroxybutyrate dehydrogenase / sulfolactaldehyde 3-reductase: yihU (ACK8NJ_22905).

Further reactions
(2R)-3-Sulfolactate <=> 3-Sulfopyruvate. (2R)-3-Sulfolactate + NAD+ <=> 3-Sulfopyruvate + NADH + H+ (R07136, EC 1.1.1.37). Catalysed by malate dehydrogenase: mdh (ACK8NJ_02440).
